One subsystem of Aliivibrio_sp_S50_bc45_testmultiplegenomes (TheMEMOLab/SalmonMicrobialGenomeAtlas_SMGA), a genome-scale metabolic model of an organism or community that the file does not name: 7 reactions and 11 genes.
The model file names no subsystems; reactions are grouped by the subsystem or pathway that their identifiers have in BiGG, VMH, KEGG or MetaCyc, so a group may be only a fragment of its pathway.

reaction | equation | compartment | EC | gene rule | PMID
carbonate hydro lyase carbon dioxide forming | H+ + Bicarbonate <=> H2O + CO2 | cytosol | 4.2.1.1 | Aliivibrio_sp._S50_bc45__testmultiplegenomes.RAST.CDS.940 or Aliivibrio_sp._S50_bc45__testmultiplegenomes.RAST.CDS.2355 | -
ammonia NAD plus oxidoreductase | H2O + Ammonium + NAD+ <=> 2 H+ + NADH + hdxlamn | cytosol | 1.7.1.10, 1.7.99.1 | Aliivibrio_sp._S50_bc45__testmultiplegenomes.RAST.CDS.3390 | -
nitrous oxide NAD plus oxidoreductase | H+ + NADH + 2 Nitric oxide => H2O + NAD+ + Nitrous oxide | cytosol | 1.7.1.14 | Aliivibrio_sp._S50_bc45__testmultiplegenomes.RAST.CDS.2487 | -
ammonia ferricytochrome c oxidoreductase | 2 H2O + 6 Ferricytochrome c-553 + Ammonium <=> 8 H+ + 6 Ferrocytochrome c-553 + Nitrite | cytosol | 1.7.2.2 | Aliivibrio_sp._S50_bc45__testmultiplegenomes.RAST.CDS.2204 | -
NIRBD RXNc | 5 H+ + 3 NADH + Nitrite => 2 H2O + Ammonium + 3 NAD+ | cytosol | 1.6.6.-, 1.7.1.15, 1.7.1.4 | (Aliivibrio_sp._S50_bc45__testmultiplegenomes.RAST.CDS.1319 or Aliivibrio_sp._S50_bc45__testmultiplegenomes.RAST.CDS.3366) and Aliivibrio_sp._S50_bc45__testmultiplegenomes.RAST.CDS.3369 and (Aliivibrio_sp._S50_bc45__testmultiplegenomes.RAST.CDS.3368 or Aliivibrio_sp._S50_bc45__testmultiplegenomes.RAST.CDS.3367 or Aliivibrio_sp._S50_bc45__testmultiplegenomes.RAST.CDS.1320) | -
Nitrite reductase NADPH | 5 H+ + 3 NADPH + Nitrite => 2 H2O + Ammonium + 3 NADP+ | cytosol | 1.7.1.4 | (Aliivibrio_sp._S50_bc45__testmultiplegenomes.RAST.CDS.3366 or Aliivibrio_sp._S50_bc45__testmultiplegenomes.RAST.CDS.1319) or (Aliivibrio_sp._S50_bc45__testmultiplegenomes.RAST.CDS.3368 or Aliivibrio_sp._S50_bc45__testmultiplegenomes.RAST.CDS.3367 or Aliivibrio_sp._S50_bc45__testmultiplegenomes.RAST.CDS.1320) | -
carbamate hydro lyase | 2 H+ + cbmt => CO2 + Ammonium | cytosol | 3.5.1.110, 4.2.1.104 | unknown gene | -

Subsystem: Nitrogen metabolism